One subsystem of 2702.107 (emmamglass/Gardnerella_Pangenome), a genome-scale metabolic model of Gardnerella vaginalis: 8 reactions and 12 genes.
The model file names no subsystems; reactions are grouped by the subsystem or pathway that their identifiers have in BiGG, VMH, KEGG or MetaCyc, so a group may be only a fragment of its pathway.
Gene identifiers with a prefix, such as ccl:Clocl_3308, appear to be sequence matches in KEGG and can belong to other species.

reaction | equation | compartment | EC | gene rule | PMID
[Poly-N-Acetyl-D-Glucosaminyl-(1->4)-(N-Acetyl-D-Muramoylpentapeptide)]-Diphosphoundecaprenol:[N-Acetyl-D-Glucosaminyl-(1->4)-N-Acetyl-D-Muramoylpentapeptide]-Diphosphoundecaprenol Polysaccharidetransferase | Bactoprenyl diphosphate -> Undecaprenyl-diphospho-N-acetylmuramoyl--N-acetylglucosamine-L-ala-D-glu-meso-2-6-diaminopimeloyl-D-ala-D-ala | cytosol | 2.4.1.129 | ccl:Clocl_3308 or asol:BEN76_03690 or gvh:HMPREF9231_0015 or cpy:Cphy_1337 or prr:AT705_15850 | -
Udp-N-Acetyl-D-Glucosamine:Undecaprenyl-Diphospho-N-Acetylmuramoyl-L-Alanyl-Gamma-D-Glutamyl-Meso-2,6-Diaminopimeloyl-D-Alanyl-D-Alanine 4-Beta-N-Acetylglucosaminlytransferase | Undecaprenyl-diphospho-N-acetylmuramoyl-L-alanyl-D-glutamyl-meso-2-6-diaminopimeloyl-D-alanyl-D-alanine + UDP-N-acetylglucosamine <-> Undecaprenyl-diphospho-N-acetylmuramoyl--N-acetylglucosamine-L-ala-D-glu-meso-2-6-diaminopimeloyl-D-ala-D-ala + UDP | cytosol | 2.4.1.227 | lxy:O159_16300 or gvh:HMPREF9231_1083 | -
Udp-N-Acetylmuramoyl-L-Alanyl-D-Glutamyl-L-Lysine:Alanyl-D-Alanine Ligase (Adp-Forming) | UDP-N-acetylmuramoyl-L-alanyl-D-glutamyl-L-lysine + ATP + Ala-Ala <-> UDP-N-acetylmuramoyl-L-alanyl-D-glutamyl-L-lysyl-D-alanyl-D-alanine + ADP + Phosphate + H+ | cytosol | 6.3.2.10 | gvg:HMPREF0421_20470 or slac:SKTS_14590 | -
Undecaprenyl-diphosphate phosphohydrolase | Bactoprenyl diphosphate + H2O -> Phosphate + 2 H+ + Undecaprenylphosphate | cytosol | 3.6.1.27 | lje:BUE77_02575 | -
Udpmurac(Oyl-L-Ala-D-Gamma-Glu-L-Lys-D-Ala-D-Ala):Undecaprenyl-Phosphate Phospho-N-Acetylmuramoyl-Pentapeptide-Transferase | UDPMurAc(oyl-L-Ala-D-gamma-Glu-L-Lys-D-Ala-D-Ala) + Undecaprenylphosphate <-> MurAc(oyl-L-Ala-D-gamma-Glu-L-Lys-D-Ala-D-Ala)-diphospho- undecaprenol + UMP | cytosol | 2.7.8.13 | gvh:HMPREF9231_1086 | -
Udp-N-Acetylmuramoyl-L-Alanyl-Gamma-D-Glutamyl-Meso-2,6-Diaminopimeloyl-D-Alanyl-D-Alanine:Undecaprenyl-Phosphate Phospho-N-Acetylmuramoyl-Pentapeptide-Transferase | Undecaprenylphosphate + UDP-N-acetylmuramoyl-L-alanyl-D-glutamyl-6-carboxy-L-lysyl-D-alanyl- D-alanine <-> UMP + Undecaprenyl-diphospho-N-acetylmuramoyl-L-alanyl-D-glutamyl-meso-2-6-diaminopimeloyl-D-alanyl-D-alanine | cytosol | 2.7.8.13 | gvh:HMPREF9231_1086 | -
Udp-N-Acetyl-D-Glucosamine:N-Acetyl-Alpha-D-Muramyl(Oyl-L-Ala-Gamma-D-Glu-L-Lys-D-Ala-D-Ala)-Diphosphoundecaprenol 4-Beta-N-Acetylglucosaminlytransferase | MurAc(oyl-L-Ala-D-gamma-Glu-L-Lys-D-Ala-D-Ala)-diphospho- undecaprenol + UDP-N-acetylglucosamine <-> Undecaprenyl-diphospho-N-acetylmuramoyl-(N-acetylglucosamine)-L-alanyl-gamma-D-glutamyl-L-lysyl-D-alanyl-D-alanine + UDP | cytosol | 2.4.1.227 | lxy:O159_16300 or gvh:HMPREF9231_1083 | -
L-alanyl-tRNA:undecaprenyl-diphospho-N-acetylmuramoyl-(N-acetylglucosamine)-L-alanyl-gamma-D-glutamyl-L-lysyl-D-alanyl-D-alanine N6-alanyltransferase | L-Alanyl-tRNA + Undecaprenyl-diphospho-N-acetylmuramoyl-(N-acetylglucosamine)-L-alanyl-gamma-D-glutamyl-L-lysyl-D-alanyl-D-alanine <-> Undecaprenyl-diphospho-N-acetylmuramoyl-(N-acetylglucosamine)-L-alanyl-gamma-D-glutamyl-L-lysyl-(L-alanyl)-D-alanyl-D-alanine + tRNA(Ala) + H+ | cytosol | 2.3.2.10 | gvh:HMPREF9231_1109 | -

Genes: ccl:Clocl_3308, asol:BEN76_03690, gvh:HMPREF9231_0015, cpy:Cphy_1337, prr:AT705_15850, lxy:O159_16300, gvh:HMPREF9231_1083, gvg:HMPREF0421_20470, slac:SKTS_14590, gvh:HMPREF9231_1109, gvh:HMPREF9231_1086, lje:BUE77_02575

Subsystem: Peptidoglycan biosynthesis